seed.pwy364 in an organism or community that the file does not name
Subsystem of Bacillota_E_sp_3 (MetabioinfomicsLab/Sanguineti_2025_code), a genome-scale metabolic model of an organism or community that the file does not name. It holds 3 reactions and 2 genes.

1. ATP:GTP 3'-diphosphotransferase (rxn00303_c0), EC 2.7.6.5
   ATP + GTP -> 2 H+ + AMP + Guanosine 5'-triphosphate,3'-diphosphate  (cytosol)
   Genes: mca_mca_bin_173119_contig_107192_4541_2424

2. Acetyl-CoA:carbon-dioxide ligase (ADP-forming) (rxn00533_c0), EC 6.4.1.2
   ATP + Acetyl-CoA + H2CO3 -> ADP + Phosphate + H+ + Malonyl-CoA  (cytosol)
   Genes: mca_mca_bin_173119_contig_171993_2549_4084

3. GDP diphosphokinase (rxn08598_c0), EC 2.7.6.5
   ATP + GDP -> 2 H+ + AMP + Guanosine 3',5'-bis(diphosphate)  (cytosol)
   Genes: mca_mca_bin_173119_contig_107192_4541_2424